Cholesterol metabolism in Bacteroides ovatus CL03T12C18
Subsystem of AGORA2 Bacteroides ovatus CL03T12C18, a genome-scale metabolic model of Bacteroides ovatus CL03T12C18, version 2.01. It holds 5 reactions and 4 genes.

1. Dimethylallyltranstransferase, EC 2.5.1.1
   Dimethylallyl diphosphate + Isopentenyl diphosphate → Geranyl diphosphate + Diphosphate  (cytosol)
   Genes: unknown genes and HMPREF1070_RS00805

2. Geranyltranstransferase, EC 2.5.1.10
   Geranyl diphosphate + Isopentenyl diphosphate → Farnesyl diphosphate + Diphosphate  (cytosol)
   Genes: HMPREF1070_RS00805 and unknown genes

3. Farnesyltranstransferase, EC 2.5.1.29
   Farnesyl diphosphate + Isopentenyl diphosphate → 2-trans,6-trans,10-trans-geranylgeranyl diphosphate(3-) + Diphosphate  (cytosol)
   Genes: HMPREF1070_RS00805

4. Farnesyltranstransferase (Trans, Trans, Cis-Geranylgeranyl Diphosphate-Generating), EC 2.5.1.-
   Farnesyl diphosphate + Isopentenyl diphosphate → Diphosphate + trans,trans,cis-Geranylgeranyl diphosphate  (cytosol)
   Genes: HMPREF1070_RS23155 or HMPREF1070_RS20790

5. Squalene epoxidase (nad[c])
   proton + Nicotinamide adenine dinucleotide - reduced + O2 + squalene → (S)-2,3-epoxysqualene + Water + Nicotinamide adenine dinucleotide  (cytosol)
   Genes: Bovatus_RS04795